One subsystem of CP061335 (sDiegoMart/coralme), a genome-scale metabolic model of an organism or community that the file does not name: 7 reactions and 7 genes.
The model file names no subsystems; reactions are grouped by the subsystem or pathway that their identifiers have in BiGG, VMH, KEGG or MetaCyc, so a group may be only a fragment of its pathway.

reaction | equation | compartment | EC | gene rule | PMID
Histidyl-tRNA synthetase | ATP + L-Histidine + TRNA(His) -> AMP + Diphosphate + L-Histidyl-tRNA(His) | cytosol | 6.1.1.21 | G_PA14_14890 | -
Methionyl-tRNA synthetase | ATP + L-Methionine + TRNA(Met) -> AMP + Diphosphate + L-Methionyl-tRNA (Met) | cytosol | 6.1.1.10 | G_PA14_19050 | -
Tryptophanyl-tRNA synthetase | ATP + L-Tryptophan + TRNA(Trp) -> AMP + Diphosphate + L-Tryptophanyl-tRNA(Trp) | cytosol | 6.1.1.2 | G_PA14_57670 | -
Leucyl-tRNA synthetase | ATP + L-Leucine + TRNA(Leu) -> AMP + Diphosphate + L-Leucyl-tRNA(Leu) | cytosol | 6.1.1.4 | G_PA14_12230 | -
Tyrosyl-tRNA synthetase | ATP + L-Tyrosine + TRNA(Tyr) -> AMP + Diphosphate + L-Tyrosyl-tRNA(Tyr) | cytosol | 6.1.1.1 | G_PA14_08560 | -
Arginyl-tRNA synthetase | ATP + L-Arginine + TRNA(Arg) -> AMP + Diphosphate + L-Arginyl-tRNA(Arg) | cytosol | 6.1.1.19 | G_PA14_66750 | -
Threonyl-tRNA synthetase | ATP + L-Threonine + TRNA(Thr) -> AMP + Diphosphate + L-Threonyl-tRNA(Thr) | cytosol | 6.1.1.3 | G_PA14_28650 | -

Genes: G_PA14_14890, G_PA14_19050, G_PA14_57670, G_PA14_12230, G_PA14_08560, G_PA14_66750, G_PA14_28650

Subsystem: tRNA charging